260223_iJN1463_updated_6 (AzizBenA/iJN1463_plastic_producer): Intracellular demand
Organism: Pseudomonas putida KT2440
31 reactions.
The model file names no subsystems; reactions are grouped by the subsystem or pathway that their identifiers have in BiGG, VMH, KEGG or MetaCyc, so a group may be only a fragment of its pathway.

Boundary reactions, cytosol, leaves the system: 5'-deoxyribose; S-Adenosyl-4-methylthio-2-oxobutanoate; C100 Medium chain length aliphatic Polyhydroxyalkanote; C100 Medium chain length phenyl Polyhydroxyalkanoate; C101 Medium chain length aliphatic Polyhydroxyalkanote; C120 Medium chain length Polyhydroxyalkanoate; C121 Medium chain length Polylydroxyalkanoate; C121d5 Medium chain length Polyhydroxyalkanoate; C140 Medium chain length Polylydroxyalkanoate; C141 Medium chain length Polyhydroxyalkanoate; C141 Medium chain length Polyhydroxyalkanoate cis 5; C142 Medium chain length Polyhydroxyalkanoate; C40 Medium chain length aliphatic Polyhydroxyalcanoate; C40 Medium chain length acetylthio Polyhydroxyalkanoate; C40 Medium chain length phenyl Polyhydroxyalkanoate; C50 Medium chain length aliphatic Polyhydroxyalkanoate; C50 Medium chaing length phenyl Polyhydroxyalkanoate; C60 Medium chain length aliphatic Polyhydroxyalkanoate; C60 Medium chain length acetylthio Polyhydroxyalkanoate; C60 Medium chaing length phenyl Polyhydroxyalkanoate; C70 Medium chain length aliphatic Polyhydroxyalkanoate; C70 Medium chain length phenyl Polyhydroxyalkanoate; C80 Medium chain length aliphatic Polyhydroxyalkanoate; C80 Medium chain length phenyl Polyhydroxyalkanoate; C90 Medium chain length aliphatic Polyhydroxyalkanoate; C90 Medium chain length phenyl Polyhydroxyalkanoate; N-acetylmuramate 6-phosphate; Polyphosphate 50; N-Acetyl-D-glucosamine; 1,2-Dioxopropanoic acid; Tripeptide derivated from pqq biosynthesis.